# Cardiolipin Biosynthesis CL(16:1(9Z)/20:3(11Z,14Z,17Z)/22:5(7Z,10Z,13Z,16Z,19Z)/18:1(9Z)) (SMP0285272)

Organism: Mus musculus
Category: Metabolite Pathway / Metabolic

## Description
Cardiolipin (CL) is an important component of the inner mitochondrial membrane where it constitutes about 20% of the total lipid composition. It is essential for the optimal function of numerous enzymes that are involved in mitochondrial energy metabolism (Wikipedia). Cardiolipin biosynthesis occurs mainly in the mitochondria, but there also exists an alternative synthesis route for CDP-diacylglycerol that takes place in the endoplasmic reticulum. This second route may supplement this pathway. All membrane-localized enzymes are coloured dark green in the image. First, dihydroxyacetone phosphate (or glycerone phosphate) from glycolysis is used by the cytosolic enzyme glycerol-3-phosphate dehydrogenase [NAD(+)] to synthesize sn-glycerol 3-phosphate. Second, the mitochondrial outer membrane enzyme glycerol-3-phosphate acyltransferase esterifies an acyl-group to the sn-1 position of sn-glycerol 3-phosphate to form 1-acyl-sn-glycerol 3-phosphate (lysophosphatidic acid or LPA). Third, the enzyme 1-acyl-sn-glycerol-3-phosphate acyltransferase converts LPA into phosphatidic acid (PA or 1,2-diacyl-sn-glycerol 3-phosphate) by esterifying an acyl-group to the sn-2 position of the glycerol backbone. PA is then transferred to the inner mitochondrial membrane to continue cardiolipin synthesis. Fourth, magnesium-dependent phosphatidate cytidylyltransferase catalyzes the conversion of PA into CDP-diacylglycerol. Fifth, CDP-diacylglycerol--glycerol-3-phosphate 3-phosphatidyltransferase synthesizes phosphatidylglycerophosphate (PGP). Sixth, phosphatidylglycerophosphatase and protein-tyrosine phosphatase dephosphorylates PGP to form phosphatidylglycerol (PG). Last, cardiolipin synthase catalyzes the synthesis of cardiolipin by transferring a phosphatidyl group from a second CDP-diacylglycerol to PG. It requires a divalent metal cation cofactor.

## Proteins
Glycerol-3-phosphate dehydrogenase [NAD(+)], cytoplasmic (Gpd1, P13707); Glycerol-3-phosphate dehydrogenase [NAD(+)], cytoplasmic (Gpd1, Q5DTS5); 1-Acyl-sn-glycerol-3-phosphate acyltransferase epsilon (Agpat5, Q9D1E8); 1-acyl-sn-glycerol-3-phosphate acyltransferase epsilon (Agpat5, Q8CGN6); Phosphatidate cytidylyltransferase 2 (Cds2, Q99L43); Phosphatidate cytidylyltransferase 2 (Cds2, Q6NSU1); CDP-diacylglycerol--glycerol-3-phosphate 3-phosphatidyltransferase, mitochondrial (Pgs1, Q8BHF7); CDP-diacylglycerol--glycerol-3-phosphate 3-phosphatidyltransferase, mitochondrial (Pgs1, Q8R4R7); Phosphatidylglycerophosphatase and protein-tyrosine phosphatase 1 (Ptpmt1, Q66GT5); Phosphatidylglycerophosphatase and protein-tyrosine phosphatase 1 (Ptpmt1, Q9D622); Glycerol-3-phosphate acyltransferase; Cardiolipin synthase

## Genes in the diagram
Gpam, Crls1

## Metabolites
CDP-DG(22:5(7Z,10Z,13Z,16Z,19Z)/18:1(9Z)); Coenzyme A; Cytidine monophosphate; Cytidine triphosphate; Dihydroxyacetone phosphate; Eicosatrienoyl-CoA; Glycerol 3-phosphate; Hydrogen Ion; LysoPA(16:1(9Z)/0:0); NAD; NADH; PG(16:0/16:0); Phosphate; Pyrophosphate; Water

## Reactions among these elements
1. Dihydroxyacetone phosphate + NADH => Glycerol 3-phosphate + NAD; catalyst: Glycerol-3-phosphate dehydrogenase [NAD(+)], cytoplasmic (Gpd1)

## References
PMID 3027100, PMID 3755721, PMID 3015943, PMID 1721057, PMID 16682971, PMID 16141072